# De Novo Triacylglycerol Biosynthesis TG(10:0/i-18:0/i-20:0) (SMP0032261, PW033160)

Organism: Homo sapiens
Category: Metabolic

## Description
A triglyceride (TG, triacylglycerol, TAG, or triacylglyceride) is an ester derived from glycerol and three fatty acids. Triglycerides are the main constituents of body fat in humans and other animals, as well as vegetable fat. They are also present in the blood to enable the bidirectional transference of adipose fat and blood glucose from the liver, and are a major component of human skin oils. (Wikipedia) De novo biosynthesis of triglycerides is also known as the phosphatidic acid pathway, and it is mainly associated with the liver and adipose tissue. All membrane-localized enzymes are coloured dark green in the image. First, dihydroxyacetone phosphate (or glycerone phosphate) from glycolysis is used by the cytosolic enzyme glycerol-3-phosphate dehydrogenase [NAD(+)] to synthesize sn-glycerol 3-phosphate. Second, the mitochondrial outer membrane enzyme glycerol-3-phosphate acyltransferase esterifies an acyl-group to the sn-1 position of sn-glycerol 3-phosphate to form 1-acyl-sn-glycerol 3-phosphate (lysophosphatidic acid or LPA). The next three steps are localized to the endoplasmic reticulum membrane. The enzyme 1-acyl-sn-glycerol-3-phosphate acyltransferase converts LPA into phosphatidic acid (1,2-diacyl-sn-glycerol 3-phosphate) by esterifying an acyl-group to the sn-2 position of the glycerol backbone. Next, magnesium-dependent phosphatidate phosphatase catalyzes the conversion of phosphatidic acid into diacylglycerol. Last, the enzyme diacylglycerol O-acyltransferase synthesizes triacylglycerol from diacylglycerol and a fatty acyl-CoA.

## Proteins
Glycerol-3-phosphate acyltransferase 1, mitochondrial (GPAM, Q9HCL2); Glycerol-3-phosphate dehydrogenase [NAD(+)], cytoplasmic (GPD1, P21695); 1-acyl-sn-glycerol-3-phosphate acyltransferase alpha (AGPAT1, Q99943); Diacylglycerol O-acyltransferase 1 (DGAT1, O75907); Phosphatidate phosphatase LPIN1 (LPIN1, Q14693)

## Metabolites
Coenzyme A; DG(10:0/i-18:0/0:0); Decanoyl-CoA; Dihydroxyacetone phosphate; Glycerol 3-phosphate; Hydrogen Ion; Isoeicosanoyl-CoA; Isooctadecanoyl-CoA; LPA(10:0/0:0); NAD; NADH; PA(10:0/i-18:0); Phosphate; TG(10:0/i-18:0/i-20:0); Water

## Steps
1. NADH + Dihydroxyacetone phosphate + Hydrogen Ion => NAD + Glycerol 3-phosphate; enzyme: Glycerol-3-phosphate dehydrogenase [NAD(+)], cytoplasmic (GPD1)
2. Decanoyl-CoA + Glycerol 3-phosphate => Coenzyme A + LPA(10:0/0:0); enzyme: Glycerol-3-phosphate acyltransferase 1, mitochondrial (GPAM)
3. Isooctadecanoyl-CoA + LPA(10:0/0:0) => Coenzyme A + PA(10:0/i-18:0); enzyme: 1-acyl-sn-glycerol-3-phosphate acyltransferase alpha (AGPAT1)
4. Water + PA(10:0/i-18:0) => DG(10:0/i-18:0/0:0) + Phosphate; enzyme: Phosphatidate phosphatase LPIN1 (LPIN1)
5. DG(10:0/i-18:0/0:0) + Isoeicosanoyl-CoA => Coenzyme A + TG(10:0/i-18:0/i-20:0); enzyme: Diacylglycerol O-acyltransferase 1 (DGAT1)

## Linked pathways
Glycolysis via Dihydroxyacetone phosphate

## References
PMID 18238778, PMID 21873652, PMID 16214399, PMID 8944226, PMID 24549054, PMID 7772607, PMID 14702039, PMID 17974005